Nucleotide metabolism - Sporomusa ovata
KEGG pathway sova01232
Organism: Sporomusa ovata (Prokaryotes > Bacteria > other Bacillota > Sporomusa)
The steps and any description are KEGG's general ones. This genome's genes are matched to them by orthology.
Only part of this genome's gene assignments is listed here.
Class: Pathway map

[Guanine ribonucleotide biosynthesis, IMP => GDP,GTP (module M00050, complete in this genome)]
Step 1: IMP => Xanthosine 5'-phosphate. IMP + NAD+ + H2O <=> Xanthosine 5'-phosphate + NADH + H+ (R01130, EC 1.1.1.205). Catalysed by IMP dehydrogenase: guaB_1 (SOV_26430).
Step 2: Xanthosine 5'-phosphate => GMP. ATP + Xanthosine 5'-phosphate + Ammonia <=> AMP + Diphosphate + GMP (R01230, EC 6.3.5.2). Catalysed by GMP synthase (glutamine-hydrolysing): guaA (SOV_10160). Alternatively: ATP + Xanthosine 5'-phosphate + L-Glutamine + H2O <=> AMP + Diphosphate + GMP + L-Glutamate (R01231, EC 6.3.5.2). Catalysed by GMP synthase (glutamine-hydrolysing): guaA.
Step 3: GMP <=> GDP. ATP + GMP <=> ADP + GDP (R00332, EC 2.7.4.8). Catalysed by guanylate kinase: gmk_1 (SOV_26960), gmk_2 (SOV_47760).
Step 4: GDP <=> GTP. ATP + GDP <=> ADP + GTP (R00330, EC 2.7.4.6). Catalysed by nucleoside-diphosphate kinase: ndk (SOV_27200).

[Pyrimidine ribonucleotide biosynthesis, UMP => UDP/UTP,CDP/CTP (module M00052, complete in this genome)]
Step 1: UMP <=> UDP. ATP + UMP <=> ADP + UDP (R00158, EC 2.7.4.22). Catalysed by uridylate kinase: pyrH (SOV_18700).
Step 2: UDP <=> UTP. ATP + UDP <=> ADP + UTP (R00156, EC 2.7.4.6). Catalysed by nucleoside-diphosphate kinase: ndk.
Step 3: UTP => CTP. ATP + UTP + Ammonia <=> ADP + Orthophosphate + CTP (R00571, EC 6.3.4.2). Catalysed by CTP synthase: pyrG (SOV_02840). Alternatively: ATP + UTP + L-Glutamine + H2O <=> ADP + Orthophosphate + CTP + L-Glutamate (R00573, EC 6.3.4.2). Catalysed by CTP synthase: pyrG.
Step 4: CTP <=> CDP. ATP + CDP <=> ADP + CTP (R00570, EC 2.7.4.6). Catalysed by nucleoside-diphosphate kinase: ndk.

[Adenine ribonucleotide biosynthesis, IMP => ADP,ATP (module M00049, complete in this genome)]
Step 1: IMP => N6-(1,2-Dicarboxyethyl)-AMP. GTP + IMP + L-Aspartate <=> GDP + Orthophosphate + N6-(1,2-Dicarboxyethyl)-AMP (R01135, EC 6.3.4.4). Catalysed by adenylosuccinate synthase: purA (SOV_52680).
Step 2: N6-(1,2-Dicarboxyethyl)-AMP => AMP. N6-(1,2-Dicarboxyethyl)-AMP <=> Fumarate + AMP (R01083, EC 4.3.2.2). Catalysed by adenylosuccinate lyase: purB (SOV_45530).
Step 3: AMP <=> ADP. ATP + AMP <=> 2 ADP (R00127, EC 2.7.4.3). Catalysed by adenylate kinase: adk (SOV_04240).
Step 4: ADP <=> ATP. ATP + NDP <=> ADP + Nucleoside triphosphate (R00331, EC 2.7.4.6). Catalysed by nucleoside-diphosphate kinase: ndk.

[Deoxyribonucleotide biosynthesis, ADP/GDP/CDP/UDP => dATP/dGTP/dCTP/dUTP (module M00053, partly present)]
Step 1: ADP => dADP. dADP + Thioredoxin disulfide + H2O <=> Thioredoxin + ADP (R02017, EC 1.17.4.1). Catalysed by ribonucleoside-diphosphate reductase alpha chain: nrdZ (SOV_11590).
Step 2: dADP <=> dATP. ATP + dADP <=> ADP + dATP (R01137, EC 2.7.4.6). Catalysed by nucleoside-diphosphate kinase: ndk.
Step 3: New starting compound: GDP => dGDP. dGDP + Thioredoxin disulfide + H2O <=> GDP + Thioredoxin (R02019, EC 1.17.4.1). Catalysed by ribonucleoside-diphosphate reductase alpha chain: nrdZ.
Step 4: dGDP <=> dGTP. ATP + dGDP <=> ADP + dGTP (R01857, EC 2.7.4.6). Catalysed by nucleoside-diphosphate kinase: ndk.
Step 5: New starting compound: CDP => dCDP. dCDP + Thioredoxin disulfide + H2O <=> Thioredoxin + CDP (R02024, EC 1.17.4.1). Catalysed by ribonucleoside-diphosphate reductase alpha chain: nrdZ.
Step 6: dCDP <=> dCTP. ATP + dCDP <=> ADP + dCTP (R02326, EC 2.7.4.6). Catalysed by nucleoside-diphosphate kinase: ndk.
Step 7: New starting compound: UDP <=> dUDP. dUDP + Thioredoxin disulfide + H2O <=> Thioredoxin + UDP (R02018, EC 1.17.4.1). Catalysed by ribonucleoside-diphosphate reductase alpha chain: nrdZ.
Step 8: dUDP <=> dUTP. ATP + dUDP <=> ADP + dUTP (R02331, EC 2.7.4.6). Catalysed by nucleoside-diphosphate kinase: ndk.

[Pyrimidine deoxyribonucleotide biosynthesis, UDP => dTTP (module M00938, partly present)]
Step 1: UDP <=> dUDP. Reaction R02018 (nrdZ), as in step 7 of module M00053.
Step 2: dUDP <=> dUTP. Reaction R02331 (ndk), as in step 8 of module M00053.
Step 3: dUTP => dUMP. dUTP + H2O <=> dUMP + Diphosphate (R02100, EC 3.6.1.23). Catalysed by dUTP diphosphatase: dut (SOV_18970).
Step 4: dUMP => dTMP. 5,10-Methylenetetrahydrofolate + dUMP + NADPH + H+ <=> Tetrahydrofolate + dTMP + NADP+ (R06613, EC 2.1.1.148). Catalysed by thymidylate synthase (FAD): thyX (SOV_03690).
Step 5: dTMP => dTDP. ATP + dTMP <=> ADP + dTDP (R02094, EC 2.7.4.9). Catalysed by dTMP kinase: tmk (SOV_01910).
Step 6: dTDP <=> dTTP. ATP + dTDP <=> ADP + dTTP (R02093, EC 2.7.4.6). Catalysed by nucleoside-diphosphate kinase: ndk.

[Adenine ribonucleotide degradation, AMP => Urate (module M00958, partly present)]
Step 1: AMP => IMP. Reaction R00181.
Step 2: IMP => Inosine. IMP + H2O <=> Inosine + Orthophosphate (R01126, EC 3.1.3.5). Catalysed by 5'/3'-nucleotidase: surE (SOV_26350); 5'-nucleotidase / UDP-sugar diphosphatase: yhcR (SOV_15500).
Step 3: From the substrate of step 1: AMP => Adenosine. AMP + H2O <=> Adenosine + Orthophosphate (R00183, EC 3.1.3.5). Catalysed by 5'/3'-nucleotidase: surE; 5'-nucleotidase / UDP-sugar diphosphatase: yhcR.
Step 4: Adenosine => Inosine. Adenosine + H2O <=> Inosine + Ammonia (R01560, EC 3.5.4.4). Catalysed by purine-nucleoside/S-methyl-5'-thioadenosine phosphorylase / adenosine deaminase: yfiH (SOV_27170).
Step 5: Inosine <=> Hypoxanthine. Inosine + Orthophosphate <=> Hypoxanthine + alpha-D-Ribose 1-phosphate (R01863, EC 2.4.2.1). Catalysed by purine-nucleoside/S-methyl-5'-thioadenosine phosphorylase / adenosine deaminase: yfiH; purine/pyrimidine-nucleoside phosphorylase: SOV_01870.
Step 6: Hypoxanthine => Xanthine. Reaction R01768 or R01769.
Step 7: Xanthine => Urate. Reaction R02103 or R02107.

[Guanine ribonucleotide degradation, GMP => Urate (module M00959, partly present)]
Step 1: GMP => Guanosine. GMP + H2O <=> Guanosine + Orthophosphate (R01227, EC 3.1.3.5). Catalysed by 5'/3'-nucleotidase: surE; 5'-nucleotidase / UDP-sugar diphosphatase: yhcR.
Step 2: Guanosine <=> Guanine. Guanosine + Orthophosphate <=> Guanine + alpha-D-Ribose 1-phosphate (R02147, EC 2.4.2.1). Catalysed by purine-nucleoside/S-methyl-5'-thioadenosine phosphorylase / adenosine deaminase: yfiH; purine/pyrimidine-nucleoside phosphorylase: SOV_01870.
Step 3: Guanine => Xanthine. Reaction R01676.
Step 4: Xanthine => Urate. Reaction R02103 or R02107.

[Further reactions]
Adenine => Hypoxanthine. Adenine + H2O <=> Hypoxanthine + Ammonia (R01244, EC 3.5.4.2). Catalysed by adenine deaminase: adeC (SOV_37550).
Hypoxanthine => IMP. IMP + Diphosphate <=> Hypoxanthine + 5-Phospho-alpha-D-ribose 1-diphosphate (R01132, EC 2.4.2.8). Catalysed by hypoxanthine phosphoribosyltransferase: hpt (SOV_03300).
dGTP => Deoxyguanosine. dGTP + H2O <=> Deoxyguanosine + Triphosphate (R01856, EC 3.1.5.1). Catalysed by dGTPase: dgt (SOV_20480).
dGMP => Deoxyguanosine. dGMP + H2O <=> Deoxyguanosine + Orthophosphate (R01968, EC 3.1.3.5). Catalysed by 5'/3'-nucleotidase: surE; 5'-nucleotidase / UDP-sugar diphosphatase: yhcR.
Guanine => GMP. GMP + Diphosphate <=> Guanine + 5-Phospho-alpha-D-ribose 1-diphosphate (R01229, EC 2.4.2.22, 2.4.2.8). Catalysed by hypoxanthine phosphoribosyltransferase: hpt; xanthine phosphoribosyltransferase: xpt (SOV_43520).
dGMP <=> dGDP. ATP + dGMP <=> ADP + dGDP (R02090, EC 2.7.4.8). Catalysed by guanylate kinase: gmk_1, gmk_2.
Cytosine => Uracil. Cytosine + H2O <=> Uracil + Ammonia (R00974, EC 3.5.4.1). Catalysed by cytosine/creatinine deaminase: codA (SOV_11750).
Uracil => UMP. UMP + Diphosphate <=> Uracil + 5-Phospho-alpha-D-ribose 1-diphosphate (R00966, EC 2.4.2.9). Catalysed by uracil phosphoribosyltransferase: upp (SOV_41590); pyrimidine operon attenuation protein / uracil phosphoribosyltransferase: pyrR (SOV_27030).
UMP => Uridine. UMP + H2O <=> Uridine + Orthophosphate (R00963, EC 3.1.3.5). Catalysed by 5'/3'-nucleotidase: surE; 5'-nucleotidase / UDP-sugar diphosphatase: yhcR.
Uridine => UMP. ATP + Uridine <=> ADP + UMP (R00964, EC 2.7.1.48). Catalysed by uridine kinase: thrS (SOV_23200).
Uridine => UMP. GTP + Uridine <=> GDP + UMP (R00968, EC 2.7.1.48). Catalysed by uridine kinase: thrS.
Uridine <=> Uracil. Uridine + Orthophosphate <=> Uracil + alpha-D-Ribose 1-phosphate (R01876, EC 2.4.2.2). Catalysed by pyrimidine-nucleoside phosphorylase: pdp (SOV_22000); purine/pyrimidine-nucleoside phosphorylase: SOV_01870.
CMP => Cytidine. CMP + H2O <=> Cytidine + Orthophosphate (R00511, EC 3.1.3.5). Catalysed by 5'/3'-nucleotidase: surE; 5'-nucleotidase / UDP-sugar diphosphatase: yhcR.
Cytidine => CMP. ATP + Cytidine <=> ADP + CMP (R00513, EC 2.7.1.48). Catalysed by uridine kinase: thrS.
CMP <=> CDP. ATP + CMP <=> ADP + CDP (R00512, EC 2.7.4.25). Catalysed by CMP/dCMP kinase: cmk (SOV_24600).
Cytidine => CMP. GTP + Cytidine <=> GDP + CMP (R00517, EC 2.7.1.48). Catalysed by uridine kinase: thrS.
Cytidine => Uridine. Cytidine + H2O <=> Uridine + Ammonia (R01878, EC 3.5.4.5). Catalysed by cytidine deaminase: cdd (SOV_20300).
Cytidine <=> Cytosine. Cytidine + Orthophosphate <=> Cytosine + alpha-D-Ribose 1-phosphate (R02296, EC 2.4.2.2). Catalysed by pyrimidine-nucleoside phosphorylase: pdp; purine/pyrimidine-nucleoside phosphorylase: SOV_01870.
dCMP => dUMP. dCMP + H2O <=> dUMP + Ammonia (R01663, EC 3.5.4.12). Catalysed by dCMP deaminase: SOV_41580.
dUMP => dUDP. ATP + dUMP <=> ADP + dUDP (R02098, EC 2.7.4.9). Catalysed by dTMP kinase: tmk.
dUMP => Deoxyuridine. dUMP + H2O <=> Deoxyuridine + Orthophosphate (R02102, EC 3.1.3.5). Catalysed by 5'/3'-nucleotidase: surE; 5'-nucleotidase / UDP-sugar diphosphatase: yhcR.
dCMP => Deoxycytidine. dCMP + H2O <=> Deoxycytidine + Orthophosphate (R01664, EC 3.1.3.5). Catalysed by 5'/3'-nucleotidase: surE; 5'-nucleotidase / UDP-sugar diphosphatase: yhcR.
dCMP <=> dCDP. ATP + dCMP <=> ADP + dCDP (R01665, EC 2.7.4.25). Catalysed by CMP/dCMP kinase: cmk.
Deoxycytidine => Deoxyuridine. Deoxycytidine + H2O <=> Deoxyuridine + Ammonia (R02485, EC 3.5.4.5). Catalysed by cytidine deaminase: cdd.
dTMP => Thymidine. dTMP + H2O <=> Thymidine + Orthophosphate (R01569, EC 3.1.3.5). Catalysed by 5'/3'-nucleotidase: surE; 5'-nucleotidase / UDP-sugar diphosphatase: yhcR.
Thymidine <=> Thymine. Thymidine + Orthophosphate <=> Thymine + 2-Deoxy-D-ribose 1-phosphate (R01570, EC 2.4.2.2). Catalysed by pyrimidine-nucleoside phosphorylase: pdp; purine/pyrimidine-nucleoside phosphorylase: SOV_01870.
dTTP => dTMP. dTTP + H2O <=> dTMP + Diphosphate (R11323, EC 3.6.1.-). Catalysed by nucleoside triphosphate pyrophosphatase: maf (SOV_14800).
Adenosine <=> Adenine. Adenosine + Orthophosphate <=> Adenine + alpha-D-Ribose 1-phosphate (R01561, EC 2.4.2.1). Catalysed by purine-nucleoside/S-methyl-5'-thioadenosine phosphorylase / adenosine deaminase: yfiH; purine/pyrimidine-nucleoside phosphorylase: SOV_01870.
Xanthine => Xanthosine 5'-phosphate. Xanthosine 5'-phosphate + Diphosphate <=> Xanthine + 5-Phospho-alpha-D-ribose 1-diphosphate (R02142, EC 2.4.2.22, 2.4.2.8). Catalysed by hypoxanthine phosphoribosyltransferase: hpt; xanthine phosphoribosyltransferase: xpt.
Xanthosine 5'-phosphate => Xanthosine. Xanthosine 5'-phosphate + H2O <=> Xanthosine + Orthophosphate (R02719, EC 3.1.3.5). Catalysed by 5'/3'-nucleotidase: surE; 5'-nucleotidase / UDP-sugar diphosphatase: yhcR.
Xanthosine <=> Xanthine. Xanthosine + Orthophosphate <=> Xanthine + alpha-D-Ribose 1-phosphate (R02297, EC 2.4.2.1). Catalysed by purine/pyrimidine-nucleoside phosphorylase: SOV_01870.
ATP => ADP. ATP + H2O <=> ADP + Orthophosphate (R00086, EC 3.6.1.15). Catalysed by nucleoside-triphosphatase: SOV_31170.
ATP => dATP. ATP + Formate <=> dATP + CO2 + H2O (R11634, EC 1.1.98.6). Catalysed by ribonucleoside-triphosphate reductase (formate): nrdD (SOV_16930).
GTP => dGTP. GTP + Formate <=> dGTP + CO2 + H2O (R11633, EC 1.1.98.6). Catalysed by ribonucleoside-triphosphate reductase (formate): nrdD.
UTP => UMP. UTP + H2O <=> UMP + Diphosphate (R00662, EC 3.6.1.-). Catalysed by nucleoside triphosphate pyrophosphatase: maf.
UTP => dUTP. UTP + Formate <=> dUTP + CO2 + H2O (R11635, EC 1.1.98.6). Catalysed by ribonucleoside-triphosphate reductase (formate): nrdD.
CTP => CMP. CTP + H2O <=> CMP + Diphosphate (R00515, EC 3.6.1.-). Catalysed by nucleoside triphosphate pyrophosphatase: maf.
CTP => dCTP. CTP + Formate <=> dCTP + CO2 + H2O (R11636, EC 1.1.98.6). Catalysed by ribonucleoside-triphosphate reductase (formate): nrdD.
XTP => Xanthosine 5'-phosphate. XTP + H2O <=> Xanthosine 5'-phosphate + Diphosphate (R02720, EC 3.6.1.66). Catalysed by XTP/dITP diphosphohydrolase: rdgB (SOV_11560).
dIDP <=> dITP. ATP + dIDP <=> ADP + dITP (R03530, EC 2.7.4.6). Catalysed by nucleoside-diphosphate kinase: ndk.
dITP => 2'-Deoxyinosine 5'-phosphate. dITP + H2O <=> 2'-Deoxyinosine 5'-phosphate + Diphosphate (R03531, EC 3.6.1.66). Catalysed by XTP/dITP diphosphohydrolase: rdgB.
2'-Deoxyinosine 5'-phosphate => Deoxyinosine. 2'-Deoxyinosine 5'-phosphate + H2O <=> Deoxyinosine + Orthophosphate (R12958, EC 3.1.3.5). Catalysed by 5'/3'-nucleotidase: surE; 5'-nucleotidase / UDP-sugar diphosphatase: yhcR.
IDP <=> ITP. ATP + IDP <=> ADP + ITP (R00722, EC 2.7.4.6). Catalysed by nucleoside-diphosphate kinase: ndk.
dAMP <=> dADP. ATP + dAMP <=> ADP + dADP (R01547, EC 2.7.4.3). Catalysed by adenylate kinase: adk.
dAMP => Deoxyadenosine. dAMP + H2O <=> Deoxyadenosine + Orthophosphate (R02088, EC 3.1.3.5). Catalysed by 5'/3'-nucleotidase: surE; 5'-nucleotidase / UDP-sugar diphosphatase: yhcR.

[Modules complete in this genome]
Adenine ribonucleotide biosynthesis, IMP => ADP,ATP (M00049)
Guanine ribonucleotide biosynthesis, IMP => GDP,GTP (M00050)
Pyrimidine ribonucleotide biosynthesis, UMP => UDP/UTP,CDP/CTP (M00052)
